EMBL GEMs Curtobacterium flaccumfaciens UCD AKU: Tyrosine, Tryptophan, and Phenylalanine Metabolism
Organism: Curtobacterium flaccumfaciens UCD AKU
19 reactions and 22 genes.
The model file names no subsystems; reactions are grouped by the subsystem or pathway that their identifiers have in BiGG, VMH, KEGG or MetaCyc, so a group may be only a fragment of its pathway.

reaction | equation | compartment | EC | gene rule | PMID
DDPA: 3-deoxy-D-arabino-heptulosonate 7-phosphate synthetase | D-Erythrose 4-phosphate + H2O + Phosphoenolpyruvate → 2-Dehydro-3-deoxy-D-arabino-heptonate 7-phosphate + Phosphate | cytosol | 2.5.1.54 | WP_042537455.1 | -
DHQS: 3-dehydroquinate synthase | 2-Dehydro-3-deoxy-D-arabino-heptonate 7-phosphate → 3-Dehydroquinate + Phosphate | cytosol | 4.2.3.4 | WP_017887173.1 | -
DHQTi: 3-dehydroquinate dehydratase, irreversible | 3-Dehydroquinate → 3-Dehydroshikimate + H2O | cytosol | 4.2.1.10 | WP_017888541.1 | -
SHK3Dr: Shikimate dehydrogenase | 3-Dehydroshikimate + H+ + Nicotinamide adenine dinucleotide phosphate - reduced ⇌ Nicotinamide adenine dinucleotide phosphate + Shikimate | cytosol | 1.1.1.282 | WP_017887909.1 or WP_031259323.1 | -
SHKK: Shikimate kinase | ATP + Shikimate → ADP + H+ + Shikimate 5-phosphate | cytosol | 2.7.1.71 | WP_051067390.1 | -
PSCVT: 3-phosphoshikimate 1-carboxyvinyltransferase | Phosphoenolpyruvate + Shikimate 5-phosphate ⇌ 5-O-(1-Carboxyvinyl)-3-phosphoshikimate + Phosphate | cytosol | 2.5.1.19 | WP_017888201.1 | -
CHORS: Chorismate synthase | 5-O-(1-Carboxyvinyl)-3-phosphoshikimate → Chorismate + Phosphate | cytosol | 4.2.3.5 | WP_031259741.1 | -
ANS: Anthranilate synthase | Chorismate + L-Glutamine → Anthranilate + L-Glutamate + H+ + Pyruvate | cytosol | 4.1.3.27 | WP_017887198.1 | -
ANPRT: Anthranilate phosphoribosyltransferase | Anthranilate + 5-Phospho-alpha-D-ribose 1-diphosphate → Diphosphate + N-(5-Phospho-D-ribosyl)anthranilate | cytosol | 2.4.2.18 | WP_031259819.1 | -
PRAIi: Phosphoribosylanthranilate isomerase (irreversible) | N-(5-Phospho-D-ribosyl)anthranilate → 1-(2-Carboxyphenylamino)-1-deoxy-D-ribulose 5-phosphate | cytosol | 5.3.1.24 | priA or WP_017886354.1 | -
IGPS: Indole-3-glycerol-phosphate synthase | 1-(2-Carboxyphenylamino)-1-deoxy-D-ribulose 5-phosphate + H+ → C'-(3-Indolyl)-glycerol 3-phosphate + CO2 + H2O | cytosol | 4.1.1.48 | WP_017886354.1 or WP_031259757.1 | -
TRPS1: Tryptophan synthase (indoleglycerol phosphate) | C'-(3-Indolyl)-glycerol 3-phosphate + L-Serine → Glyceraldehyde 3-phosphate + H2O + L-Tryptophan | cytosol | 4.2.1.20 | WP_017887202.1 and WP_017887203.1 | -
TRPS3: Tryptophan synthase (indoleglycerol phosphate) | C'-(3-Indolyl)-glycerol 3-phosphate → Glyceraldehyde 3-phosphate + Indole | cytosol | 4.2.1.20 | WP_017887202.1 and WP_017887203.1 | -
TRPS2: Tryptophan synthase (indole) | Indole + L-Serine → H2O + L-Tryptophan | cytosol | 4.2.1.20 | WP_017887202.1 and WP_017887203.1 | -
PHETA1: Phenylalanine transaminase | 2-Oxoglutarate + L-Phenylalanine ⇌ L-Glutamate + Phenylpyruvate | cytosol | 2.6.1.9 | WP_017886663.1 or WP_017887059.1 or WP_017887827.1 | -
TYRTA: Tyrosine transaminase | 2-Oxoglutarate + L-Tyrosine ⇌ 3-(4-Hydroxyphenyl)pyruvate + L-Glutamate | cytosol | 2.6.1.1, 2.6.1.5, 2.6.1.57 | WP_017886663.1 or WP_017887059.1 | -
CHORM: Chorismate mutase | Chorismate → Prephenate | cytosol | 5.4.99.5 | WP_017886277.1 or WP_017888352.1 | -
PPND: Prephenate dehydrogenase | Nicotinamide adenine dinucleotide + Prephenate → 3-(4-Hydroxyphenyl)pyruvate + CO2 + Nicotinamide adenine dinucleotide - reduced | cytosol | 1.3.1.12 | WP_017885896.1 or WP_017886277.1 | -
PPNDH: Prephenate dehydratase | H+ + Prephenate → CO2 + H2O + Phenylpyruvate | cytosol | 4.2.1.91 | WP_017888294.1 | -